Pathway: Biosynthesis of cofactors - Candidatus Mycobacterium methanotrophicum
KEGG pathway mmeh01240
Organism: Candidatus Mycobacterium methanotrophicum (Prokaryotes > Bacteria > Actinomycetota > Mycobacterium)
Genes are placed on KEGG's reference pathway by orthology. The organism may not use every step.
Only part of this genome's gene assignments is listed here.
Class: Pathway map

[Cobalamin biosynthesis, cobyrinate a,c-diamide => cobalamin (module M00122, complete in this genome)]
1) Cob(II)yrinate a,c diamide => Adenosyl cobyrinate a,c diamide. 2 ATP + 2 Cob(II)yrinate a,c diamide + [Reduced NADPH---hemoprotein reductase] <=> 2 Triphosphate + 2 Adenosyl cobyrinate a,c diamide + [Oxidized NADPH---hemoprotein reductase] (R12184, EC 2.5.1.17). Catalysed by cob(I)alamin adenosyltransferase: cobO (M5I08_19010).
2) Adenosyl cobyrinate a,c diamide => Adenosyl cobyrinate hexaamide. Reaction R05225.
3) Adenosyl cobyrinate hexaamide => Adenosyl cobinamide. Reaction R07302.
4) Adenosyl cobinamide => Adenosyl cobinamide phosphate. Adenosyl cobinamide + ATP <=> Adenosyl cobinamide phosphate + ADP (R05221, EC 2.7.1.156). Catalysed by adenosylcobinamide kinase / adenosylcobinamide-phosphate guanylyltransferase: M5I08_13985. Alternatively: Adenosyl cobinamide + GTP <=> Adenosyl cobinamide phosphate + GDP (R06558, EC 2.7.1.156). Catalysed by adenosylcobinamide kinase / adenosylcobinamide-phosphate guanylyltransferase: M5I08_13985.
5) Adenosyl cobinamide phosphate => Adenosine-GDP-cobinamide. Adenosyl cobinamide phosphate + GTP <=> Adenosine-GDP-cobinamide + Diphosphate (R05222, EC 2.7.7.62). Catalysed by adenosylcobinamide kinase / adenosylcobinamide-phosphate guanylyltransferase: M5I08_13985.
6) New starting compound: Dimethylbenzimidazole => N1-(5-Phospho-alpha-D-ribosyl)-5,6-dimethylbenzimidazole. Nicotinate D-ribonucleotide + Dimethylbenzimidazole <=> Nicotinate + N1-(5-Phospho-alpha-D-ribosyl)-5,6-dimethylbenzimidazole + H+ (R04148, EC 2.4.2.21). Catalysed by nicotinate-nucleotide--dimethylbenzimidazole phosphoribosyltransferase: cobT (M5I08_13990).
7) N1-(5-Phospho-alpha-D-ribosyl)-5,6-dimethylbenzimidazole => alpha-Ribazole. N1-(5-Phospho-alpha-D-ribosyl)-5,6-dimethylbenzimidazole + H2O <=> alpha-Ribazole + Orthophosphate (R04594, EC 3.1.3.73). Catalysed by ribonuclease H / adenosylcobalamin/alpha-ribazole phosphatase: M5I08_10545.
8) Adenosine-GDP-cobinamide + alpha-Ribazole => Cobamide coenzyme. Cobamide coenzyme + GMP <=> Adenosine-GDP-cobinamide + alpha-Ribazole (R05223, EC 2.7.8.26). Catalysed by adenosylcobinamide-GDP ribazoletransferase: M5I08_13995.

[Pyrimidine ribonucleotide biosynthesis, UMP => UDP/UTP,CDP/CTP (module M00052, complete in this genome)]
1) UMP <=> UDP. ATP + UMP <=> ADP + UDP (R00158, EC 2.7.4.22). Catalysed by uridylate kinase: pyrH (M5I08_19365).
2) UDP <=> UTP. ATP + UDP <=> ADP + UTP (R00156, EC 2.7.4.6). Catalysed by nucleoside-diphosphate kinase: ndk (M5I08_11175).
3) UTP => CTP. ATP + UTP + Ammonia <=> ADP + Orthophosphate + CTP (R00571, EC 6.3.4.2). Catalysed by CTP synthase: M5I08_10145. Alternatively: ATP + UTP + L-Glutamine + H2O <=> ADP + Orthophosphate + CTP + L-Glutamate (R00573, EC 6.3.4.2). Catalysed by CTP synthase: M5I08_10145.
4) CTP <=> CDP. ATP + CDP <=> ADP + CTP (R00570, EC 2.7.4.6). Catalysed by nucleoside-diphosphate kinase: ndk.

[Coenzyme A biosynthesis, pantothenate => CoA (module M00120, complete in this genome)]
1) Pantothenate => D-4'-Phosphopantothenate. ATP + Pantothenate <=> ADP + D-4'-Phosphopantothenate (R03018, EC 2.7.1.33). Catalysed by type I pantothenate kinase: coaA (M5I08_20610).
2) D-4'-Phosphopantothenate => (R)-4'-Phosphopantothenoyl-L-cysteine. CTP + D-4'-Phosphopantothenate + L-Cysteine <=> CMP + Diphosphate + (R)-4'-Phosphopantothenoyl-L-cysteine (R04231, EC 6.3.2.5). Catalysed by phosphopantothenoylcysteine decarboxylase / phosphopantothenate---cysteine ligase: coaBC (M5I08_12220).
3) (R)-4'-Phosphopantothenoyl-L-cysteine => Pantetheine 4'-phosphate. (R)-4'-Phosphopantothenoyl-L-cysteine <=> Pantetheine 4'-phosphate + CO2 (R03269, EC 4.1.1.36). Catalysed by phosphopantothenoylcysteine decarboxylase / phosphopantothenate---cysteine ligase: coaBC.
4) Pantetheine 4'-phosphate => Dephospho-CoA. ATP + Pantetheine 4'-phosphate <=> Diphosphate + Dephospho-CoA (R03035, EC 2.7.7.3). Catalysed by pantetheine-phosphate adenylyltransferase: coaD (M5I08_05540).
5) Dephospho-CoA => CoA. ATP + Dephospho-CoA <=> ADP + CoA (R00130, EC 2.7.1.24). Catalysed by dephospho-CoA kinase: coaE (M5I08_09790).

[Biotin biosynthesis, pimeloyl-ACP/CoA => biotin (module M00123, complete in this genome)]
1) Pimeloyl-[acyl-carrier protein] => 8-Amino-7-oxononanoate. Pimeloyl-[acyl-carrier protein] + L-Alanine <=> 8-Amino-7-oxononanoate + Acyl-carrier protein + CO2 (R10124, EC 2.3.1.47). Catalysed by 8-amino-7-oxononanoate synthase: M5I08_15945.
2) New starting compound: Pimeloyl-CoA => 8-Amino-7-oxononanoate. Pimeloyl-CoA + L-Alanine <=> 8-Amino-7-oxononanoate + CoA + CO2 (R03210, EC 2.3.1.47). Catalysed by 8-amino-7-oxononanoate synthase: M5I08_15945.
3) 8-Amino-7-oxononanoate => 7,8-Diaminononanoate. S-Adenosyl-L-methionine + 8-Amino-7-oxononanoate <=> S-Adenosyl-4-methylthio-2-oxobutanoate + 7,8-Diaminononanoate (R03231, EC 2.6.1.62). Catalysed by adenosylmethionine---8-amino-7-oxononanoate aminotransferase: M5I08_15950.
4) 7,8-Diaminononanoate => Dethiobiotin. ATP + 7,8-Diaminononanoate + CO2 <=> ADP + Orthophosphate + Dethiobiotin (R03182, EC 6.3.3.3). Catalysed by dethiobiotin synthetase: bioD (M5I08_15940).
5) Dethiobiotin => Biotin. Dethiobiotin + Sulfur donor + 2 S-Adenosyl-L-methionine + 2 e- + 2 H+ <=> Biotin + 2 L-Methionine + 2 5'-Deoxyadenosine (R01078, EC 2.8.1.6). Catalysed by biotin synthase: bioB (M5I08_15925).

[Lipoic acid biosynthesis, plants and bacteria, octanoyl-ACP => dihydrolipoyl-E2/H (module M00881, complete in this genome)]
1) Octanoyl-[acp] => [Lipoyl-carrier protein E2]-N6-octanoyl-L-lysine. Octanoyl-[acp] + Lipoyl-carrier protein E2 <=> [Lipoyl-carrier protein E2]-N6-octanoyl-L-lysine + Acyl-carrier protein (R12427, EC 2.3.1.181). Catalysed by lipoyl(octanoyl) transferase: lipB (M5I08_14065).
2) [Lipoyl-carrier protein E2]-N6-octanoyl-L-lysine => Enzyme N6-(dihydrolipoyl)lysine. [Lipoyl-carrier protein E2]-N6-octanoyl-L-lysine + [Fe-S] cluster scaffold protein carrying a [4Fe-4S]2+ cluster + 2 S-Adenosyl-L-methionine + 2 Reduced [2Fe-2S] ferredoxin + 8 H+ <=> Enzyme N6-(dihydrolipoyl)lysine + [Fe-S] cluster scaffold protein + 2 Hydrogen sulfide + 4 Fe2+ + 2 L-Methionine + 2 5'-Deoxyadenosine + 2 Oxidized [2Fe-2S] ferredoxin (R12423, EC 2.8.1.8). Catalysed by lipoyl synthase: lipA (M5I08_14070).
3) From the substrate of step 1: Octanoyl-[acp] => [Glycine cleavage system H]-N6-octanoyl-L-lysine. Octanoyl-[acp] + Glycine cleavage system H <=> [Glycine cleavage system H]-N6-octanoyl-L-lysine + Acyl-carrier protein (R12428, EC 2.3.1.181). Catalysed by lipoyl(octanoyl) transferase: lipB.
4) [Glycine cleavage system H]-N6-octanoyl-L-lysine => Dihydrolipoylprotein. [Glycine cleavage system H]-N6-octanoyl-L-lysine + [Fe-S] cluster scaffold protein carrying a [4Fe-4S]2+ cluster + 2 S-Adenosyl-L-methionine + 2 Reduced [2Fe-2S] ferredoxin + 8 H+ <=> Dihydrolipoylprotein + [Fe-S] cluster scaffold protein + 2 Hydrogen sulfide + 4 Fe2+ + 2 L-Methionine + 2 5'-Deoxyadenosine + 2 Oxidized [2Fe-2S] ferredoxin (R12424, EC 2.8.1.8). Catalysed by lipoyl synthase: lipA.

[Pantothenate biosynthesis, valine/L-aspartate => pantothenate (module M00119, complete in this genome)]
1) L-Valine <=> 3-Methyl-2-oxobutanoic acid. L-Valine + 2-Oxoglutarate <=> 3-Methyl-2-oxobutanoic acid + L-Glutamate (R01214, EC 2.6.1.42). Catalysed by branched-chain amino acid aminotransferase: M5I08_14000.
2) 3-Methyl-2-oxobutanoic acid => 2-Dehydropantoate. 5,10-Methylenetetrahydrofolate + 3-Methyl-2-oxobutanoic acid + H2O <=> Tetrahydrofolate + 2-Dehydropantoate (R01226, EC 2.1.2.11). Catalysed by 3-methyl-2-oxobutanoate hydroxymethyltransferase: panB (M5I08_14140).
3) 2-Dehydropantoate => (R)-Pantoate. Reaction R02472.
4) New starting compound: L-Aspartate => beta-Alanine. Reaction R00489.
5) (R)-Pantoate + beta-Alanine => Pantothenate. ATP + (R)-Pantoate + beta-Alanine <=> AMP + Diphosphate + Pantothenate (R02473, EC 6.3.2.1). Catalysed by pantoate--beta-alanine ligase: panC (M5I08_21710).

[Adenine ribonucleotide biosynthesis, IMP => ADP,ATP (module M00049, complete in this genome)]
1) IMP => N6-(1,2-Dicarboxyethyl)-AMP. Reaction R01135.
2) N6-(1,2-Dicarboxyethyl)-AMP => AMP. N6-(1,2-Dicarboxyethyl)-AMP <=> Fumarate + AMP (R01083, EC 4.3.2.2). Catalysed by adenylosuccinate lyase: purB (M5I08_22390).
3) AMP => ADP. Reaction R00127 or R00333.
4) ADP => ATP. ATP + NDP <=> ADP + Nucleoside triphosphate (R00331, EC 2.7.4.6). Catalysed by nucleoside-diphosphate kinase: ndk.

[Cobalamin biosynthesis, aerobic, uroporphyrinogen III => precorrin 2 => cobyrinate a,c-diamide (module M00925, partly present)]
1) Uroporphyrinogen III => Precorrin 2. 2 S-Adenosyl-L-methionine + Uroporphyrinogen III <=> 2 S-Adenosyl-L-homocysteine + Precorrin 2 (R03194, EC 2.1.1.107). Catalysed by uroporphyrin-III C-methyltransferase / precorrin-2 dehydrogenase / sirohydrochlorin ferrochelatase: cobA (M5I08_19000); uroporphyrinogen III methyltransferase / synthase: M5I08_06610.
2) Precorrin 2 => Precorrin 3A. S-Adenosyl-L-methionine + Precorrin 2 <=> S-Adenosyl-L-homocysteine + Precorrin 3A + H+ (R03948, EC 2.1.1.130). Catalysed by precorrin-2 C20-methyltransferase / precorrin-3B C17-methyltransferase: M5I08_13320.
3) Precorrin 3A => Precorrin 3B. Precorrin 3A + Oxygen + NADH + H+ <=> Precorrin 3B + NAD+ + H2O (R05217, EC 1.14.13.83). Catalysed by precorrin-3B synthase: cobG (M5I08_13330).
4) Precorrin 3B => Precorrin 4. S-Adenosyl-L-methionine + Precorrin 3B <=> S-Adenosyl-L-homocysteine + Precorrin 4 (R05180, EC 2.1.1.131). Catalysed by precorrin-2 C20-methyltransferase / precorrin-3B C17-methyltransferase: M5I08_13320.
5) Precorrin 4 => Precorrin 5. S-Adenosyl-L-methionine + Precorrin 4 <=> S-Adenosyl-L-homocysteine + Precorrin 5 (R05181, EC 2.1.1.133). Catalysed by precorrin-4/cobalt-precorrin-4 C11-methyltransferase: cobM (M5I08_13310).
6) Precorrin 5 => Precorrin 6X. Precorrin 6X + Acetate + S-Adenosyl-L-homocysteine <=> Precorrin 5 + S-Adenosyl-L-methionine + H2O (R05219, EC 2.1.1.152). Catalysed by precorrin-6A synthase: cobF (M5I08_07285).
7) Precorrin 6X => Precorrin 6Y. Reaction R05150.
8) Precorrin 6Y => Precorrin 8X. 2 S-Adenosyl-L-methionine + Precorrin 6Y <=> 2 S-Adenosyl-L-homocysteine + Precorrin 8X + CO2 (R05149, EC 2.1.1.132). Catalysed by precorrin-6B C5,15-methyltransferase / cobalt-precorrin-6B C5,C15-methyltransferase: cbiE (M5I08_13305).
9) Precorrin 8X => Hydrogenobyrinate. Reaction R05177.
10) Hydrogenobyrinate => Hydrogenobyrinate a,c diamide. Reaction R05224.
11) Hydrogenobyrinate a,c diamide => Cob(II)yrinate a,c diamide. Hydrogenobyrinate a,c diamide + Cobalt ion + ATP + H2O <=> Cob(II)yrinate a,c diamide + Orthophosphate + ADP + H+ (R05227, EC 6.6.1.2). Catalysed by cobaltochelatase CobN: cobN (M5I08_13370).

[Siroheme biosynthesis, glutamyl-tRNA => siroheme (module M00846, partly present)]
1) L-Glutamyl-tRNA(Glu) => (S)-4-Amino-5-oxopentanoate. Reaction R04109.
2) (S)-4-Amino-5-oxopentanoate => 5-Aminolevulinate. 5-Aminolevulinate <=> (S)-4-Amino-5-oxopentanoate (R02272, EC 5.4.3.8). Catalysed by glutamate-1-semialdehyde 2,1-aminomutase: hemL (M5I08_06725).
3) 5-Aminolevulinate => Porphobilinogen. 2 5-Aminolevulinate <=> Porphobilinogen + 2 H2O (R00036, EC 4.2.1.24). Catalysed by porphobilinogen synthase: hemB (M5I08_06615).
4) Porphobilinogen => Hydroxymethylbilane. 4 Porphobilinogen + H2O <=> Hydroxymethylbilane + 4 Ammonia (R00084, EC 2.5.1.61). Catalysed by hydroxymethylbilane synthase: hemC (M5I08_06605).
5) Hydroxymethylbilane => Uroporphyrinogen III. Hydroxymethylbilane <=> Uroporphyrinogen III + H2O (R03165, EC 4.2.1.75). Catalysed by uroporphyrinogen-III synthase: M5I08_25285; uroporphyrinogen III methyltransferase / synthase: M5I08_06610.
6) Uroporphyrinogen III => Precorrin 2. Reaction R03194 (cobA, M5I08_06610), as in step 1 of module M00925.
7) Precorrin 2 => Sirohydrochlorin. Precorrin 2 + NAD+ <=> Sirohydrochlorin + NADH + H+ (R03947, EC 1.3.1.76). Catalysed by uroporphyrin-III C-methyltransferase / precorrin-2 dehydrogenase / sirohydrochlorin ferrochelatase: cobA.
8) Sirohydrochlorin => Siroheme. Siroheme + 2 H+ <=> Fe2+ + Sirohydrochlorin (R02864, EC 4.99.1.4). Catalysed by uroporphyrin-III C-methyltransferase / precorrin-2 dehydrogenase / sirohydrochlorin ferrochelatase: cobA.

[Heme biosynthesis, plants and bacteria, glutamate => heme (module M00121, partly present)]
1) L-Glutamate => L-Glutamyl-tRNA(Glu). tRNA(Glu) + L-Glutamate + ATP <=> L-Glutamyl-tRNA(Glu) + Diphosphate + AMP (R05578, EC 6.1.1.17). Catalysed by glutamyl-tRNA synthetase: gltX (M5I08_05405).
2) L-Glutamyl-tRNA(Glu) => (S)-4-Amino-5-oxopentanoate. Reaction R04109.
3) (S)-4-Amino-5-oxopentanoate => 5-Aminolevulinate. Reaction R02272 (hemL), as in step 2 of module M00846.
4) 5-Aminolevulinate => Porphobilinogen. Reaction R00036 (hemB), as in step 3 of module M00846.
5) Porphobilinogen => Hydroxymethylbilane. Reaction R00084 (hemC), as in step 4 of module M00846.
6) Hydroxymethylbilane => Uroporphyrinogen III. Reaction R03165 (M5I08_25285, M5I08_06610), as in step 5 of module M00846.
7) Uroporphyrinogen III => Coproporphyrinogen III. Uroporphyrinogen III <=> Coproporphyrinogen III + 4 CO2 (R03197, EC 4.1.1.37). Catalysed by uroporphyrinogen decarboxylase: hemE (M5I08_18225).
8) Coproporphyrinogen III => Protoporphyrinogen IX. Reaction R03220 or R06895.
9) Protoporphyrinogen IX => Protoporphyrin. Reaction R03222 or R09489 or R12605.
10) Protoporphyrin => Heme. Reaction R00310.

[De novo pyrimidine biosynthesis, glutamine (+ PRPP) => UMP (module M00051, partly present)]
1) L-Glutamine => Carbamoyl phosphate. 2 ATP + L-Glutamine + HCO3- + H2O <=> 2 ADP + Orthophosphate + L-Glutamate + Carbamoyl phosphate (R00575, EC 6.3.5.5). Catalysed by carbamoyl-phosphate synthase large subunit: carB (M5I08_12195); carbamoyl-phosphate synthase small subunit: carA (M5I08_12190).
2) Carbamoyl phosphate => N-Carbamoyl-L-aspartate. Carbamoyl phosphate + L-Aspartate <=> Orthophosphate + N-Carbamoyl-L-aspartate (R01397, EC 2.1.3.2). Catalysed by aspartate carbamoyltransferase catalytic subunit: M5I08_12175.
3) N-Carbamoyl-L-aspartate => (S)-Dihydroorotate. Reaction R01993.
4) (S)-Dihydroorotate => Orotate. (S)-Dihydroorotate + Fumarate <=> Orotate + Succinate (R01867, EC 1.3.98.1). Catalysed by dihydroorotate dehydrogenase (fumarate): M5I08_10365, M5I08_19645.
5) Orotate + 5-Phospho-alpha-D-ribose 1-diphosphate => Orotidine 5'-phosphate. Orotidine 5'-phosphate + Diphosphate <=> Orotate + 5-Phospho-alpha-D-ribose 1-diphosphate (R01870, EC 2.4.2.10). Catalysed by orotate phosphoribosyltransferase: pyrE (M5I08_22625).
6) Orotidine 5'-phosphate => UMP. Orotidine 5'-phosphate <=> UMP + CO2 (R00965, EC 4.1.1.23). Catalysed by orotidine-5'-phosphate decarboxylase: pyrF (M5I08_12200).

[Thiamine biosynthesis, prokaryotes, AIR (+ DXP/glycine) => TMP/TPP (module M00895, partly present)]
1) Sulfur-carrier protein => Adenylyl-[sulfur-carrier protein]. Reaction R07459.
2) Adenylyl-[sulfur-carrier protein] => Thiocarboxy-[sulfur-carrier protein]. Reaction R07461.
3) New starting compound: Glycine => Iminoglycine. Glycine + Oxygen <=> Iminoglycine + Hydrogen peroxide (R07463, EC 1.4.3.19). Catalysed by glycine oxidase: thiO (M5I08_05965).
4) 1-Deoxy-D-xylulose 5-phosphate + Iminoglycine + Thiocarboxy-[sulfur-carrier protein] => 2-[(2R,5Z)-2-Carboxy-4-methylthiazol-5(2H)-ylidene]ethyl phosphate. Reaction R10247.
5) 2-[(2R,5Z)-2-Carboxy-4-methylthiazol-5(2H)-ylidene]ethyl phosphate => 2-(2-Carboxy-4-methylthiazol-5-yl)ethyl phosphate. Reaction R09977.
6) New starting compound: Aminoimidazole ribotide => 4-Amino-2-methyl-5-(phosphooxymethyl)pyrimidine. Aminoimidazole ribotide + S-Adenosyl-L-methionine <=> 4-Amino-2-methyl-5-(phosphooxymethyl)pyrimidine + 5'-Deoxyadenosine + L-Methionine + Formate + CO (R03472, EC 4.1.99.17). Catalysed by phosphomethylpyrimidine synthase: thiC (M5I08_06035).
7) 4-Amino-2-methyl-5-(phosphooxymethyl)pyrimidine => 4-Amino-5-hydroxymethyl-2-methylpyrimidine diphosphate. ATP + 4-Amino-2-methyl-5-(phosphooxymethyl)pyrimidine <=> ADP + 4-Amino-5-hydroxymethyl-2-methylpyrimidine diphosphate (R04509, EC 2.7.4.7). Catalysed by hydroxymethylpyrimidine/phosphomethylpyrimidine kinase: thiD (M5I08_06030).
8) 4-Amino-5-hydroxymethyl-2-methylpyrimidine diphosphate + 2-(2-Carboxy-4-methylthiazol-5-yl)ethyl phosphate => Thiamin monophosphate. 4-Amino-5-hydroxymethyl-2-methylpyrimidine diphosphate + 2-(2-Carboxy-4-methylthiazol-5-yl)ethyl phosphate <=> Thiamin monophosphate + Diphosphate + CO2 (R10712, EC 2.5.1.3). Catalysed by thiamine-phosphate pyrophosphorylase: thiE (M5I08_05960).
9) Thiamin monophosphate => Thiamin diphosphate. ATP + Thiamin monophosphate <=> ADP + Thiamin diphosphate (R00617, EC 2.7.4.16). Catalysed by thiamine-monophosphate kinase: M5I08_05475.

[NAD biosynthesis, aspartate => quinolinate => NAD (module M00115, partly present)]
1) L-Aspartate => Iminoaspartate. Reaction R00481 or R07410 or R07407.
2) Iminoaspartate => Quinolinate. Quinolinate + 2 H2O + Orthophosphate <=> Iminoaspartate + Glycerone phosphate (R04292, EC 2.5.1.72). Catalysed by quinolinate synthase: nadA (M5I08_15900).
3) Quinolinate => Nicotinate D-ribonucleotide. Nicotinate D-ribonucleotide + Diphosphate + CO2 <=> Quinolinate + 5-Phospho-alpha-D-ribose 1-diphosphate (R03348, EC 2.4.2.19). Catalysed by nicotinate-nucleotide pyrophosphorylase (carboxylating): nadC (M5I08_15890).
4) Nicotinate D-ribonucleotide => Deamino-NAD+. ATP + Nicotinate D-ribonucleotide <=> Diphosphate + Deamino-NAD+ (R03005, EC 2.7.7.18). Catalysed by nicotinate-nucleotide adenylyltransferase: nadD (M5I08_11295).
5) Deamino-NAD+ => NAD+. Reaction R00189 or R00257.

[Molybdenum cofactor biosynthesis, GTP => molybdenum cofactor (module M00880, partly present)]
1) GTP => (8S)-3',8-Cyclo-7,8-dihydroguanosine 5'-triphosphate. GTP + S-Adenosyl-L-methionine + Reduced acceptor <=> (8S)-3',8-Cyclo-7,8-dihydroguanosine 5'-triphosphate + 5'-Deoxyadenosine + L-Methionine + Acceptor (R09394, EC 4.1.99.22). Catalysed by GTP 3',8-cyclase: moaA (M5I08_01565), moaA (M5I08_02745), moaA (M5I08_25170).
2) (8S)-3',8-Cyclo-7,8-dihydroguanosine 5'-triphosphate => Precursor Z. (8S)-3',8-Cyclo-7,8-dihydroguanosine 5'-triphosphate + H2O <=> Precursor Z + Diphosphate (R11372, EC 4.6.1.17). Catalysed by cyclic pyranopterin monophosphate synthase: moaC (M5I08_01545), moaC (M5I08_02770), moaC (M5I08_25150).
3) Precursor Z => Molybdopterin. Precursor Z + 2 Thiocarboxy-[sulfur-carrier protein] <=> Molybdopterin + 2 Sulfur-carrier protein (R09395, EC 2.8.1.12). Catalysed by molybdopterin synthase catalytic subunit: M5I08_02755.
4) Molybdopterin => Adenylated molybdopterin. Reaction R09726.
5) Adenylated molybdopterin => Molybdoenzyme molybdenum cofactor. Reaction R09735.

[Further reactions]
* Cobalt-sirohydrochlorin => Cobalt-factor III. Cobalt-sirohydrochlorin + S-Adenosyl-L-methionine <=> Cobalt-factor III + S-Adenosyl-L-homocysteine (R05808, EC 2.1.1.151). Catalysed by precorrin-2 C20-methyltransferase / precorrin-3B C17-methyltransferase: M5I08_13320.
* Cobalt-precorrin 4 => Cobalt-precorrin 5A. Cobalt-precorrin 4 + S-Adenosyl-L-methionine <=> Cobalt-precorrin 5A + S-Adenosyl-L-homocysteine (R05810, EC 2.1.1.271). Catalysed by precorrin-4/cobalt-precorrin-4 C11-methyltransferase: cobM.
* Cobalt-dihydro-precorrin 6 => Cobalt-precorrin 7. Cobalt-dihydro-precorrin 6 + S-Adenosyl-L-methionine <=> Cobalt-precorrin 7 + S-Adenosyl-L-homocysteine + CO2 (R07774, EC 2.1.1.196). Catalysed by precorrin-6B C5,15-methyltransferase / cobalt-precorrin-6B C5,C15-methyltransferase: cbiE.
* Cobalt-precorrin 7 => Cobalt-precorrin 8. Cobalt-precorrin 7 + S-Adenosyl-L-methionine <=> Cobalt-precorrin 8 + S-Adenosyl-L-homocysteine (R07775, EC 2.1.1.289). Catalysed by precorrin-6B C5,15-methyltransferase / cobalt-precorrin-6B C5,C15-methyltransferase: cbiE.
* Isochorismate => 2-Succinyl-5-enolpyruvyl-6-hydroxy-3-cyclohexene-1-carboxylate. Isochorismate + 2-Oxoglutarate <=> 2-Succinyl-5-enolpyruvyl-6-hydroxy-3-cyclohexene-1-carboxylate + CO2 (R08165, EC 2.2.1.9). Catalysed by 2-succinyl-5-enolpyruvyl-6-hydroxy-3-cyclohexene-1-carboxylate synthase: menD (M5I08_06980).
* (1R,6R)-6-Hydroxy-2-succinylcyclohexa-2,4-diene-1-carboxylate => 2-Succinylbenzoate. 2-Succinylbenzoate + H2O <=> (1R,6R)-6-Hydroxy-2-succinylcyclohexa-2,4-diene-1-carboxylate (R04031, EC 4.2.1.113). Catalysed by o-succinylbenzoate synthase: M5I08_06945.
* 2-Succinylbenzoate => 2-Succinylbenzoyl-CoA. ATP + 2-Succinylbenzoate + CoA <=> AMP + Diphosphate + 2-Succinylbenzoyl-CoA (R04030, EC 6.2.1.26). Catalysed by o-succinylbenzoate---CoA ligase: menE (M5I08_06905).
* 2,5-Diamino-6-(5-phospho-D-ribosylamino)pyrimidin-4(3H)-one => 5-Amino-6-(5'-phosphoribosylamino)uracil. 2,5-Diamino-6-(5-phospho-D-ribosylamino)pyrimidin-4(3H)-one + H2O <=> 5-Amino-6-(5'-phosphoribosylamino)uracil + Ammonia (R03459, EC 3.5.4.26). Catalysed by diaminohydroxyphosphoribosylaminopyrimidine deaminase / 5-amino-6-(5-phosphoribosylamino)uracil reductase: ribD (M5I08_12385).
* 5-Amino-6-(5'-phosphoribosylamino)uracil => 5-Amino-6-(5'-phospho-D-ribitylamino)uracil. 5-Amino-6-(5'-phospho-D-ribitylamino)uracil + NADP+ <=> 5-Amino-6-(5'-phosphoribosylamino)uracil + NADPH + H+ (R03458, EC 1.1.1.193). Catalysed by diaminohydroxyphosphoribosylaminopyrimidine deaminase / 5-amino-6-(5-phosphoribosylamino)uracil reductase: ribD.
* 5-Amino-6-(1-D-ribitylamino)uracil + L-3,4-Dihydroxybutan-2-one 4-phosphate => 6,7-Dimethyl-8-(D-ribityl)lumazine. 5-Amino-6-(1-D-ribitylamino)uracil + L-3,4-Dihydroxybutan-2-one 4-phosphate <=> 6,7-Dimethyl-8-(D-ribityl)lumazine + 2 H2O + Orthophosphate (R04457, EC 2.5.1.78). Catalysed by 6,7-dimethyl-8-ribityllumazine synthase: ribH (M5I08_12415).
* Riboflavin => FMN. ATP + Riboflavin <=> ADP + FMN (R00549, EC 2.7.1.26). Catalysed by riboflavin kinase / FMN adenylyltransferase: M5I08_18830.
* FMN => FAD. ATP + FMN <=> Diphosphate + FAD (R00161, EC 2.7.7.2). Catalysed by riboflavin kinase / FMN adenylyltransferase: M5I08_18830.
* Demethylmenaquinol => Menaquinol. Demethylmenaquinol + S-Adenosyl-L-methionine <=> Menaquinol + S-Adenosyl-L-homocysteine (R09736, EC 2.1.1.163). Catalysed by demethylmenaquinone methyltransferase / 2-methoxy-6-polyprenyl-1,4-benzoquinol methylase: M5I08_07000.
* 2-Methoxy-6-all-trans-polyprenyl-1,4-benzoquinol => 5-Methoxy-2-methyl-3-(all-trans-polyprenyl)benzene-1,4-diol. S-Adenosyl-L-methionine + 2-Methoxy-6-all-trans-polyprenyl-1,4-benzoquinol <=> S-Adenosyl-L-homocysteine + 5-Methoxy-2-methyl-3-(all-trans-polyprenyl)benzene-1,4-diol (R09737, EC 2.1.1.201). Catalysed by demethylmenaquinone methyltransferase / 2-methoxy-6-polyprenyl-1,4-benzoquinol methylase: M5I08_07000.
* D-Fructose 6-phosphate => D-Mannose 6-phosphate. D-Mannose 6-phosphate <=> D-Fructose 6-phosphate (R00772, EC 5.3.1.8). Catalysed by mannose-6-phosphate isomerase: manA (M5I08_09090).
* 7,8-Dihydroneopterin => 6-(Hydroxymethyl)-7,8-dihydropterin. 7,8-Dihydroneopterin <=> Glycolaldehyde + 6-(Hydroxymethyl)-7,8-dihydropterin (R03504, EC 4.1.2.25). Catalysed by 7,8-dihydroneopterin aldolase/epimerase/oxygenase: folB (M5I08_21735).
* 6-(Hydroxymethyl)-7,8-dihydropterin => Dihydropteroate. 6-(Hydroxymethyl)-7,8-dihydropterin + 4-Aminobenzoate <=> Dihydropteroate + H2O (R03066, EC 2.5.1.15). Catalysed by dihydropteroate synthase: folP (M5I08_21740).
* 6-Hydroxymethyl-7,8-dihydropterin diphosphate => Dihydropteroate. 6-Hydroxymethyl-7,8-dihydropterin diphosphate + 4-Aminobenzoate <=> Diphosphate + Dihydropteroate (R03067, EC 2.5.1.15). Catalysed by dihydropteroate synthase: folP.
* Dihydropteroate => Dihydrofolate. ATP + Dihydropteroate + L-Glutamate <=> ADP + Orthophosphate + Dihydrofolate (R02237, EC 6.3.2.12, 6.3.2.17). Catalysed by dihydrofolate synthase / folylpolyglutamate synthase: M5I08_11165.
* 2-Oxo-3-hydroxy-4-phosphobutanoate <=> O-Phospho-4-hydroxy-L-threonine. O-Phospho-4-hydroxy-L-threonine + 2-Oxoglutarate <=> 2-Oxo-3-hydroxy-4-phosphobutanoate + L-Glutamate (R05085, EC 2.6.1.52). Catalysed by phosphoserine aminotransferase: serC (M5I08_02230).
* Pyridoxine phosphate => Pyridoxal phosphate. Pyridoxine phosphate + Oxygen <=> Hydrogen peroxide + Pyridoxal phosphate (R00278, EC 1.4.3.5). Catalysed by pyridoxamine 5'-phosphate oxidase: pdxH (M5I08_02255).
* (2S)-2-Phospholactate => (2S)-Lactyl-2-diphospho-5'-guanosine. (2S)-2-Phospholactate + GTP <=> (2S)-Lactyl-2-diphospho-5'-guanosine + Diphosphate (R09397, EC 2.7.7.68). Catalysed by 2-phospho-L-lactate/phosphoenolpyruvate guanylyltransferase: cofC (M5I08_05455).
* (2S)-Lactyl-2-diphospho-5'-guanosine + 7,8-Didemethyl-8-hydroxy-5-deazariboflavin => Coenzyme F420-0. 7,8-Didemethyl-8-hydroxy-5-deazariboflavin + (2S)-Lactyl-2-diphospho-5'-guanosine <=> Coenzyme F420-0 + GMP (R09398, EC 2.7.8.28). Catalysed by LPPG:FO 2-phospho-L-lactate transferase: cofD (M5I08_09060).
* 8-Amino-7-(carboxyamino)nonanoate => Dethiobiotin. 8-Amino-7-(carboxyamino)nonanoate + ATP <=> Dethiobiotin + ADP + Orthophosphate (R12934, EC 6.3.3.3). Catalysed by dethiobiotin synthetase: bioD.
* L-Glutamate => gamma-L-Glutamyl-L-cysteine. ATP + L-Glutamate + L-Cysteine <=> ADP + Orthophosphate + gamma-L-Glutamyl-L-cysteine (R00894, EC 6.3.2.2). Catalysed by glutamate---cysteine ligase: egtA (M5I08_01160).
* D-Ribose 5-phosphate + D-Glyceraldehyde 3-phosphate + L-Glutamine => Pyridoxal phosphate. D-Ribose 5-phosphate + D-Glyceraldehyde 3-phosphate + L-Glutamine <=> Pyridoxal phosphate + L-Glutamate + 3 H2O + Orthophosphate (R10089, EC 4.3.3.6). Catalysed by pyridoxal 5'-phosphate synthase pdxS subunit: pdxS (M5I08_17915); pyridoxal 5'-phosphate synthase pdxT subunit: pdxT (M5I08_17905).
* Chorismate => 4-Amino-4-deoxychorismate. Chorismate + L-Glutamine <=> 4-Amino-4-deoxychorismate + L-Glutamate (R01716, EC 2.6.1.85). Catalysed by para-aminobenzoate synthetase component II: M5I08_00095.
* GTP => 7,8-Dihydroneopterin 3'-triphosphate. GTP + H2O <=> 7,8-Dihydroneopterin 3'-triphosphate + Formate (R00424, EC 3.5.4.16). Catalysed by GTP cyclohydrolase IA: folE (M5I08_21745).
* 4-Methyl-5-(2-phosphooxyethyl)thiazole + 4-Amino-5-hydroxymethyl-2-methylpyrimidine diphosphate => Thiamin monophosphate. 4-Amino-5-hydroxymethyl-2-methylpyrimidine diphosphate + 4-Methyl-5-(2-phosphooxyethyl)thiazole <=> Diphosphate + Thiamin monophosphate (R03223, EC 2.5.1.3). Catalysed by thiamine-phosphate pyrophosphorylase: thiE.
* Tetrahydrofolate <=> THF-L-glutamate. ATP + Tetrahydrofolate + L-Glutamate <=> ADP + Orthophosphate + THF-L-glutamate (R00942, EC 6.3.2.17). Catalysed by dihydrofolate synthase / folylpolyglutamate synthase: M5I08_11165.
* 4-Amino-5-hydroxymethyl-2-methylpyrimidine => 4-Amino-2-methyl-5-(phosphooxymethyl)pyrimidine. ATP + 4-Amino-5-hydroxymethyl-2-methylpyrimidine <=> ADP + 4-Amino-2-methyl-5-(phosphooxymethyl)pyrimidine (R03471, EC 2.7.1.49). Catalysed by hydroxymethylpyrimidine/phosphomethylpyrimidine kinase: thiD.
* L-Methionine => S-Adenosyl-L-methionine. Orthophosphate + Diphosphate + S-Adenosyl-L-methionine <=> ATP + L-Methionine + H2O (R00177, EC 2.5.1.6). Catalysed by S-adenosylmethionine synthetase: metK (M5I08_12225).
* Cob(I)alamin => Cobamide coenzyme. ATP + Cob(I)alamin <=> Triphosphate + Cobamide coenzyme (R01492, EC 2.5.1.17). Catalysed by cob(I)alamin adenosyltransferase: cobO.
* Reduced FMN => Dimethylbenzimidazole. Reduced FMN + Oxygen <=> Dimethylbenzimidazole + D-Erythrose 4-phosphate + H2O (R09083, EC 1.13.11.79). Catalysed by 5,6-dimethylbenzimidazole synthase: bluB (M5I08_22965).
* THF-polyglutamate <=> THF-polyglutamate. ATP + THF-polyglutamate(n) + L-Glutamate <=> ADP + Orthophosphate + THF-polyglutamate(n+1) (R04241, EC 6.3.2.17). Catalysed by dihydrofolate synthase / folylpolyglutamate synthase: M5I08_11165.

[Other genes on the map]
* folK (M5I08_21730): 2-amino-4-hydroxy-6-hydroxymethyldihydropteridine diphosphokinase [K00950; EC 2.7.6.3]

[Modules complete in this genome]
* Adenine ribonucleotide biosynthesis, IMP => ADP,ATP (M00049)
* Pyrimidine ribonucleotide biosynthesis, UMP => UDP/UTP,CDP/CTP (M00052)
* Pantothenate biosynthesis, valine/L-aspartate => pantothenate (M00119)
* Coenzyme A biosynthesis, pantothenate => CoA (M00120)
* Cobalamin biosynthesis, cobyrinate a,c-diamide => cobalamin (M00122)
* Biotin biosynthesis, pimeloyl-ACP/CoA => biotin (M00123)
* Lipoic acid biosynthesis, plants and bacteria, octanoyl-ACP => dihydrolipoyl-E2/H (M00881)
* Pyridoxal phosphate biosynthesis, R5P + glyceraldehyde-3P + glutamine => pyridoxal-P (M00916)
